Pathway: Nitrogen cycle - Bradyrhizobium pachyrhizi
KEGG pathway bpah01310
Organism: Bradyrhizobium pachyrhizi (Prokaryotes > Bacteria > Alphaproteobacteria > Bradyrhizobium)
The steps and any description are KEGG's general ones. This genome's genes are matched to them by orthology.
Class: Pathway map

This map is essentially the same as map00910 Nitrogen metabolism, but an emphasis here is how chemical compounds are transformed as a biogeochemical cycle and how different microorganisms are involved in specific transformation processes represented by KEGG module M numbers. They include: nitrogen fixation of converting atmospheric nitrogen to ammonia by diazotrophs, such as Rhizobium and Klebsiella, nitrification or oxidation of ammonia to nitrite and nitrate by denitrifying bacteria, such as Nitrosospira, denitrification or reduction of nitrate ultimately to molecular nitrogen by denitrifying bacteria, such as Pseudomonas, dissimilatory nitrate reduction from nitrate to ammonia by many bacteria including Enterobacteria, and annamox or anaerobic ammonium oxidation for conversion of nitrite and ammonium ion directly to molecular nitrogen by certain Planctomycetota. In the nitrogen cycle, eukaryotes are involved only in the energy-consuming assimilatory nitrate reduction. More details of organism groups responsible for each transformation step can be viewed from Taxonomy mapping.

Assimilatory nitrate reduction, nitrate => ammonia (module M00531, complete in this genome):
1) Nitrate => Nitrite. Nitrite + Acceptor + H2O <=> Nitrate + Reduced acceptor (R00798, EC 1.7.99.-). Catalysed by assimilatory nitrate reductase catalytic subunit: QA639_26400; nitrate reductase (cytochrome): napA (QA639_16530); nitrate reductase (cytochrome), electron transfer subunit: QA639_16535.
2) Nitrite => Ammonia. Ammonia + 3 NAD+ + 2 H2O <=> Nitrite + 3 NADH + 3 H+ (R00787, EC 1.7.1.4). Catalysed by nitrite reductase [NAD(P)H] small subunit: nirD (QA639_26405); nitrite reductase [NAD(P)H] large subunit: nirB (QA639_26410). Alternatively: Ammonia + 3 NADP+ + 2 H2O <=> Nitrite + 3 NADPH + 3 H+ (R00789, EC 1.7.1.4). Catalysed by nitrite reductase [NAD(P)H] small subunit: nirD; nitrite reductase [NAD(P)H] large subunit: nirB.

Further reactions:
- Nitrogen => Ammonia. 16 ATP + Nitrogen + 8 Reduced ferredoxin + 8 H+ + 16 H2O <=> 16 Orthophosphate + 16 ADP + 8 Oxidized ferredoxin + 2 Ammonia + Hydrogen (R05185, EC 1.18.6.1). Catalysed by nitrogenase molybdenum-iron protein alpha chain: nifD (QA639_34860); nitrogenase iron protein NifH: nifH (QA639_34700); nitrogenase molybdenum-iron protein beta chain: nifK (QA639_34855).
- Nitrate => Nitrite. 2 Ferrocytochrome + Nitrate <=> 2 Ferricytochrome + Nitrite + H2O (R03071, EC 1.9.6.1). Catalysed by nitrate reductase (cytochrome): napA.

Modules complete in this genome:
- Assimilatory nitrate reduction, nitrate => ammonia (M00531)
- Nitrogen fixation, nitrogen => ammonia (M00175)
